PWY-6147, PWY-6612 in Pseudomonas putida KT2440
Subsystem of Generated from BioCyc Pathway/Genome Database (SystemsBioinformatics/pub-data), a genome-scale metabolic model of Pseudomonas putida KT2440. It holds 4 reactions and 3 genes.

- 7,8-dihydroneopterin 3'-triphosphate + H2O → 7,8-dihydroneopterin 3'-phosphate + diphosphate + H+ in the CCO-CYTOSOL. Dihydroneopterin triphosphate pyrophosphatase (EC 3.6.1.67), no gene assigned. BIOCYC: H2NEOPTERINP3PYROPHOSPHOHYDRO-RXN
- 7,8-dihydroneopterin 3'-phosphate + H2O → 7,8-dihydroneopterin + phosphate in the CCO-CYTOSOL. Dihydroneopterin monophosphate dephosphorylase (EC 3.6.1.-), no gene assigned. BIOCYC: DIHYDRONEOPTERIN-MONO-P-DEPHOS-RXN
- 7,8-dihydroneopterin → 6-(hydroxymethyl)-7,8-dihydropterin + glycolaldehyde in the CCO-CYTOSOL. 2-Amino-4-hydroxy-6-(D-erythro-1,2,3-trihydroxypropyl)-7,8- (EC 4.1.2.25), encoded by PP_0392. BIOCYC: H2NEOPTERINALDOL-RXN
- 6-(hydroxymethyl)-7,8-dihydropterin + ATP → (7,8-dihydropterin-6-yl)methyl diphosphate + AMP + H+ in the CCO-CYTOSOL. ATP:2-amino-4-hydroxy-6-hydroxymethyl-7,8-dihydropteridine (EC 2.7.6.3), encoded by (PP_0393) or (PP_4698). BIOCYC: H2PTERIDINEPYROPHOSPHOKIN-RXN

Genes: PP_0392, PP_0393, PP_4698